modelKMX_EST (edkerk/pcSecYeastSpecies): Transport (part 55 of 110)
Organism: an organism or community that the file does not name
21473 reactions and 269 genes.
The model file names no subsystems; reactions are grouped by the subsystem or pathway that their identifiers have in BiGG, VMH, KEGG or MetaCyc, so a group may be only a fragment of its pathway.

8749. KLMA_20657_OG_EROG_Pmt2p_Pmt5p_Pmt1p_Pmt6p_Pmt4p_Pmt3p_complex ER O-glycosylation (KLMA_20657_OG_EROG_sec_Pmt2p_Pmt5p_Pmt1p_Pmt6p_Pmt4p_Pmt3p_complex)
   dolichyl D-mannosyl phosphate [endoplasmic reticulum] + KLMA_20657 [endoplasmic reticulum] → dolichyl phosphate[endoplasmic reticulum] + KLMA_20657_OG_M1 [endoplasmic reticulum]

8750. KLMA_20657_OG_M1_ERNG_NG_OSTC_complex ER N-glycosylation (KLMA_20657_ERNG_NG_sec_OSTC_complex)
   Glucose(3)Mannose(9)GlucoseNAc(2)-PP-dolichol [endoplasmic reticulum] + KLMA_20657_OG_M1 [endoplasmic reticulum] → dolichyl phosphate[endoplasmic reticulum] + KLMA_20657_OG_M1_G3M9 [endoplasmic reticulum]

8751. KLMA_20657_export sp to cytosol (KLMA_20657_export_sp_to_c)
   KLMA_20657_sp [endoplasmic reticulum] → KLMA 20657 sp [cytoplasm]

8752. KLMA 20657 OG M1 M9 ERADM sec Sbh1p Sss1p Ssh1p Cdc48p Ubx2p Ufd1p Npl4p complex (KLMA_20657_ERADM_sec_Sbh1p_Sss1p_Ssh1p_Cdc48p_Ubx2p_Ufd1p_Npl4p_complex)
   8 Ubiquitin for Transfer [cytoplasm] + KLMA_20657_OG_M1_M9_misf_G5 [endoplasmic reticulum] → 8 Ubiquitin [cytoplasm] + KLMA 20657 OG M1 M9 misf G6 [cytoplasm]

8753. KLMA 20657 OG M1 M9 ERAD sec Dsk2p Rad23p Png1p Uba1p complex (KLMA_20657_ERAD7A_sec_Dsk2p_Rad23p_Png1p_Uba1p_complex)
   KLMA 20657 OG M1 M9 misf G6 [cytoplasm] → 2 N-acetyl-alpha-D-glucosamine 1-phosphate [cytoplasm] + 8 D-mannose [endoplasmic reticulum] + KLMA 20657 misfolding [cytoplasm]

8754. KLMA 20657 OG M1 M8 GNG G4 GOG G2 mature GLER COPI formation Arf1p Gea1p Gea2p Rer1p Erd2p Cop1p Sec26p Sec27p Sec21p Ret2p Sec28p Ret3p (KLMA_20657_GLER_COPI_formation_sec_Arf1p_Gea1p_Gea2p_Rer1p_Erd2p_Cop1p_Sec26p_Sec27p_Sec21p_Ret2p_Sec28p_Ret3p_complex)
   2 H2O [cytoplasm] + 2 GTP [cytoplasm] + KLMA 20657 OG M1 M8 GNG G4 GOG G2 mature[Golgi] [Golgi] → 2 H+ [cytoplasm] + 2 phosphate [cytoplasm] + 2 GDP [cytoplasm] + KLMA 20657 OG M1 M8 GNG G4 GOG G2 mature COPI G1 [cytoplasm]

8755. KLMA 20657 OG M1 M8 GNG G4 GOG G2 mature GLER COPI uncoating and fission Rer1p Ret2p Cop1p Sec27p Sec21p Bet1p (KLMA_20657_GLER_COPI_uncoating_and_fission_sec_Rer1p_Ret2p_Cop1p_Sec27p_Sec21p_Bet1p_complex)
   KLMA 20657 OG M1 M8 GNG G4 GOG G2 mature COPI G1 [cytoplasm] → KLMA_20657_mature [endoplasmic reticulum]

8756. KLMA_20657_OG_M1_M8_GNG_G4_GOG_G2_mature_GLER3_final demand (KLMA_20657_GLER3_Final_demand)
   KLMA_20657_mature [endoplasmic reticulum] → KLMA_20657_folding [endoplasmic reticulum membrane]

8757. r_0908_1_fwd_complex_formation
   KLMA_20657_folding [endoplasmic reticulum membrane] → r 0908 1 fwd complex [cytoplasm]

8758. r_0908_1_rvs_complex_formation
   KLMA_20657_folding [endoplasmic reticulum membrane] → r 0908 1 rvs complex [cytoplasm]

8759. Importing KLMA_20673 into n (KLMA_20673_importing_n)
   KLMA 20673 peptide [cytoplasm] → KLMA 20673 peptide [nucleus]

8760. export KLMA_20673 subunit from n (KLMA_20673_subunit_export_n)
   KLMA 20673 subunit [nucleus] → KLMA 20673 subunit [cytoplasm]

8761. Importing KLMA_20681 into vm (KLMA_20681_importing_vm)
   KLMA 20681 peptide [cytoplasm] → KLMA_20681_peptide [vacuolar membrane]

8762. export KLMA_20681 subunit from vm (KLMA_20681_subunit_export_vm)
   KLMA_20681_subunit [vacuolar membrane] → KLMA 20681 subunit [cytoplasm]

8763. KLMA_20687 Signal peptidase (KLMA_20687_co_translation_TC_sec_SPC_complex)
   H2O [cytoplasm] + KLMA 20687 translocate 3 [cytoplasm] → KLMA_20687 [endoplasmic reticulum] + KLMA_20687_sp [endoplasmic reticulum]

8764. KLMA_20687_OG_EROG_Pmt2p_Pmt5p_Pmt1p_Pmt6p_Pmt4p_Pmt3p_complex ER O-glycosylation (KLMA_20687_OG_EROG_sec_Pmt2p_Pmt5p_Pmt1p_Pmt6p_Pmt4p_Pmt3p_complex)
   dolichyl D-mannosyl phosphate [endoplasmic reticulum] + KLMA_20687 [endoplasmic reticulum] → dolichyl phosphate[endoplasmic reticulum] + KLMA_20687_OG_M1 [endoplasmic reticulum]

8765. KLMA_20687_OG_M1_ERNG_NG_OSTC_complex ER N-glycosylation (KLMA_20687_ERNG_NG_sec_OSTC_complex)
   2 Glucose(3)Mannose(9)GlucoseNAc(2)-PP-dolichol [endoplasmic reticulum] + KLMA_20687_OG_M1 [endoplasmic reticulum] → 2 dolichyl phosphate[endoplasmic reticulum] + KLMA_20687_OG_M1_G3M9 [endoplasmic reticulum]

8766. KLMA_20687_export sp to cytosol (KLMA_20687_export_sp_to_c)
   KLMA_20687_sp [endoplasmic reticulum] → KLMA 20687 sp [cytoplasm]

8767. KLMA 20687 OG M1 M9 ERADM sec Sbh1p Sss1p Ssh1p Cdc48p Ubx2p Ufd1p Npl4p complex (KLMA_20687_ERADM_sec_Sbh1p_Sss1p_Ssh1p_Cdc48p_Ubx2p_Ufd1p_Npl4p_complex)
   8 Ubiquitin for Transfer [cytoplasm] + KLMA_20687_OG_M1_M9_misf_G5 [endoplasmic reticulum] → 8 Ubiquitin [cytoplasm] + KLMA 20687 OG M1 M9 misf G6 [cytoplasm]

8768. KLMA 20687 OG M1 M9 ERAD sec Dsk2p Rad23p Png1p Uba1p complex (KLMA_20687_ERAD7A_sec_Dsk2p_Rad23p_Png1p_Uba1p_complex)
   KLMA 20687 OG M1 M9 misf G6 [cytoplasm] → 4 N-acetyl-alpha-D-glucosamine 1-phosphate [cytoplasm] + 15 D-mannose [endoplasmic reticulum] + KLMA 20687 misfolding [cytoplasm]

8769. KLMA 20687 OG M1 M8 GNG G4 GOG G2 mature GLER COPI formation Arf1p Gea1p Gea2p Rer1p Erd2p Cop1p Sec26p Sec27p Sec21p Ret2p Sec28p Ret3p (KLMA_20687_GLER_COPI_formation_sec_Arf1p_Gea1p_Gea2p_Rer1p_Erd2p_Cop1p_Sec26p_Sec27p_Sec21p_Ret2p_Sec28p_Ret3p_complex)
   2 H2O [cytoplasm] + 2 GTP [cytoplasm] + KLMA 20687 OG M1 M8 GNG G4 GOG G2 mature[Golgi] [Golgi] → 2 H+ [cytoplasm] + 2 phosphate [cytoplasm] + 2 GDP [cytoplasm] + KLMA 20687 OG M1 M8 GNG G4 GOG G2 mature COPI G1 [cytoplasm]

8770. KLMA 20687 OG M1 M8 GNG G4 GOG G2 mature GLER COPI uncoating and fission Rer1p Ret2p Cop1p Sec27p Sec21p Bet1p (KLMA_20687_GLER_COPI_uncoating_and_fission_sec_Rer1p_Ret2p_Cop1p_Sec27p_Sec21p_Bet1p_complex)
   KLMA 20687 OG M1 M8 GNG G4 GOG G2 mature COPI G1 [cytoplasm] → KLMA_20687_mature [endoplasmic reticulum]

8771. KLMA_20687_OG_M1_M8_GNG_G4_GOG_G2_mature_GLER3_final demand (KLMA_20687_GLER3_Final_demand)
   KLMA_20687_mature [endoplasmic reticulum] → KLMA_20687_folding [endoplasmic reticulum membrane]

8772. r_0921_1_complex_formation
   KLMA_20687_folding [endoplasmic reticulum membrane] → r 0921 1 complex [cytoplasm]

8773. KLMA_20690_Post_translation_PSTB_sec_Get1_Get2_complex
   KLMA 20690 translocate 2 [cytoplasm] → KLMA_20690 [endoplasmic reticulum]

8774. KLMA_20690_GPI_G6_OG_M1_M9_Survaliancecplx formation of misfoled protein_Yos9p_Hrd1p_Hrd3p (KLMA_20690_ERADL_sec_Sbh1p_Sss1p_Ssh1p_Cdc48p_Ubx2p_Ufd1p_Npl4p_complex)
   8 Ubiquitin for Transfer [cytoplasm] + KLMA_20690_GPI_G6_OG_M1_M9_misf_G5 [endoplasmic reticulum] → 8 Ubiquitin [cytoplasm] + KLMA 20690 GPI G6 OG M1 M9 misf G6 [cytoplasm]

8775. KLMA 20690 GPI G6 OG M1 M9 ERAD sec Dsk2p Rad23p Png1p Uba1p complex (KLMA_20690_ERAD7A_sec_Dsk2p_Rad23p_Png1p_Uba1p_complex)
   KLMA 20690 GPI G6 OG M1 M9 misf G6 [cytoplasm] → 14 N-acetyl-alpha-D-glucosamine 1-phosphate [cytoplasm] + 51 D-mannose [endoplasmic reticulum] + KLMA 20690 misfolding [cytoplasm]

8776. KLMA 20690 GPI G6 OG M1 M8 GNG G4 GOG G2 mature LDSV Arf1p Sec3p Sec5p Sec6p Sec8p Sec10p Sec15p Exo70p Exo84p Sec4p Chc1p Clc1p (KLMA_20690_LDSV_sec_Arf1p_Sec3p_Sec5p_Sec6p_Sec8p_Sec10p_Sec15p_Exo70p_Exo84p_Sec4p_Chc1p_Clc1p_complex)
   H2O [cytoplasm] + GTP [cytoplasm] + KLMA 20690 GPI G6 OG M1 M8 GNG G4 GOG G2 mature[Golgi] [Golgi] → H+ [cytoplasm] + phosphate [cytoplasm] + GDP [cytoplasm] + KLMA_20690_folding [cell envelope]

8777. r_1353_3_complex_formation
   KLMA_20690_folding [cell envelope] → r 1353 3 complex [cytoplasm]

8778. KLMA_20691 Signal peptidase (KLMA_20691_co_translation_TC_sec_SPC_complex)
   H2O [cytoplasm] + KLMA 20691 translocate 3 [cytoplasm] → KLMA_20691 [endoplasmic reticulum] + KLMA_20691_sp [endoplasmic reticulum]

8779. KLMA_20691_ERNG_NG_OSTC_complex ER N-glycosylation (KLMA_20691_ERNG_NG_sec_OSTC_complex)
   2 Glucose(3)Mannose(9)GlucoseNAc(2)-PP-dolichol [endoplasmic reticulum] + KLMA_20691 [endoplasmic reticulum] → 2 dolichyl phosphate[endoplasmic reticulum] + KLMA_20691_G3M9 [endoplasmic reticulum]

8780. KLMA_20691_export sp to cytosol (KLMA_20691_export_sp_to_c)
   KLMA_20691_sp [endoplasmic reticulum] → KLMA 20691 sp [cytoplasm]

8781. KLMA 20691 M9 ERADM sec Sbh1p Sss1p Ssh1p Cdc48p Ubx2p Ufd1p Npl4p complex (KLMA_20691_ERADM_sec_Sbh1p_Sss1p_Ssh1p_Cdc48p_Ubx2p_Ufd1p_Npl4p_complex)
   8 Ubiquitin for Transfer [cytoplasm] + KLMA_20691_M9_misf_G5 [endoplasmic reticulum] → 8 Ubiquitin [cytoplasm] + KLMA 20691 M9 misf G6 [cytoplasm]

8782. KLMA 20691 M9 ERAD sec Dsk2p Rad23p Png1p Uba1p complex (KLMA_20691_ERAD7A_sec_Dsk2p_Rad23p_Png1p_Uba1p_complex)
   KLMA 20691 M9 misf G6 [cytoplasm] → 4 N-acetyl-alpha-D-glucosamine 1-phosphate [cytoplasm] + 14 D-mannose [endoplasmic reticulum] + KLMA 20691 misfolding [cytoplasm]

8783. KLMA 20691 M8 GNG G4 mature GLER COPI formation Arf1p Gea1p Gea2p Rer1p Erd2p Cop1p Sec26p Sec27p Sec21p Ret2p Sec28p Ret3p (KLMA_20691_GLER_COPI_formation_sec_Arf1p_Gea1p_Gea2p_Rer1p_Erd2p_Cop1p_Sec26p_Sec27p_Sec21p_Ret2p_Sec28p_Ret3p_complex)
   2 H2O [cytoplasm] + 2 GTP [cytoplasm] + KLMA 20691 M8 GNG G4 mature[Golgi] [Golgi] → 2 H+ [cytoplasm] + 2 phosphate [cytoplasm] + 2 GDP [cytoplasm] + KLMA 20691 M8 GNG G4 mature COPI G1 [cytoplasm]

8784. KLMA 20691 M8 GNG G4 mature GLER COPI uncoating and fission Rer1p Ret2p Cop1p Sec27p Sec21p Bet1p (KLMA_20691_GLER_COPI_uncoating_and_fission_sec_Rer1p_Ret2p_Cop1p_Sec27p_Sec21p_Bet1p_complex)
   KLMA 20691 M8 GNG G4 mature COPI G1 [cytoplasm] → KLMA_20691_mature [endoplasmic reticulum]

8785. KLMA_20722_Post_translation_PSTA_sec_BIP_NEFS_complex
   11 ATP [cytoplasm] + 11 H2O [cytoplasm] + KLMA 20722 translocate 3 [cytoplasm] → 11 H+ [cytoplasm] + 11 ADP [cytoplasm] + 11 phosphate [cytoplasm] + KLMA_20722 [endoplasmic reticulum]

8786. KLMA_20722_ERADM_sec_Sbh1p_Sss1p_Ssh1p_Cdc48p_Ubx2p_Ufd1p_Npl4p_complex
   8 Ubiquitin for Transfer [cytoplasm] + KLMA_20722_misf_G5 [endoplasmic reticulum] → 8 Ubiquitin [cytoplasm] + KLMA 20722 misf G6 [cytoplasm]

8787. KLMA 20722 mature GLER COPI formation Arf1p Gea1p Gea2p Rer1p Erd2p Cop1p Sec26p Sec27p Sec21p Ret2p Sec28p Ret3p (KLMA_20722_GLER_COPI_formation_sec_Arf1p_Gea1p_Gea2p_Rer1p_Erd2p_Cop1p_Sec26p_Sec27p_Sec21p_Ret2p_Sec28p_Ret3p_complex)
   2 H2O [cytoplasm] + 2 GTP [cytoplasm] + KLMA 20722 mature[Golgi] [Golgi] → 2 H+ [cytoplasm] + 2 phosphate [cytoplasm] + 2 GDP [cytoplasm] + KLMA 20722 mature COPI G1 [cytoplasm]

8788. KLMA 20722 mature GLER COPI uncoating and fission Rer1p Ret2p Cop1p Sec27p Sec21p Bet1p (KLMA_20722_GLER_COPI_uncoating_and_fission_sec_Rer1p_Ret2p_Cop1p_Sec27p_Sec21p_Bet1p_complex)
   KLMA 20722 mature COPI G1 [cytoplasm] → KLMA_20722_mature [endoplasmic reticulum]

8789. KLMA_20731 Signal peptidase (KLMA_20731_co_translation_TC_sec_SPC_complex)
   H2O [cytoplasm] + KLMA 20731 translocate 3 [cytoplasm] → KLMA_20731 [endoplasmic reticulum] + KLMA_20731_sp [endoplasmic reticulum]

8790. KLMA_20731_OG_EROG_Pmt2p_Pmt5p_Pmt1p_Pmt6p_Pmt4p_Pmt3p_complex ER O-glycosylation (KLMA_20731_OG_EROG_sec_Pmt2p_Pmt5p_Pmt1p_Pmt6p_Pmt4p_Pmt3p_complex)
   dolichyl D-mannosyl phosphate [endoplasmic reticulum] + KLMA_20731 [endoplasmic reticulum] → dolichyl phosphate[endoplasmic reticulum] + KLMA_20731_OG_M1 [endoplasmic reticulum]

8791. KLMA_20731_export sp to cytosol (KLMA_20731_export_sp_to_c)
   KLMA_20731_sp [endoplasmic reticulum] → KLMA 20731 sp [cytoplasm]

8792. KLMA_20731_OG_M1_Survaliancecplx formation of misfoled protein_Yos9p_Hrd1p_Hrd3p (KLMA_20731_ERADL_sec_Sbh1p_Sss1p_Ssh1p_Cdc48p_Ubx2p_Ufd1p_Npl4p_complex)
   8 Ubiquitin for Transfer [cytoplasm] + KLMA_20731_OG_M1_misf_G5 [endoplasmic reticulum] → 8 Ubiquitin [cytoplasm] + KLMA 20731 OG M1 misf G6 [cytoplasm]

8793. KLMA 20731 OG M1 ERAD sec Dsk2p Rad23p Png1p Uba1p complex (KLMA_20731_ERAD7B_sec_Dsk2p_Rad23p_Png1p_Uba1p_complex)
   KLMA 20731 OG M1 misf G6 [cytoplasm] → D-mannose [endoplasmic reticulum] + KLMA 20731 misfolding [cytoplasm]

8794. KLMA 20731 OG M1 GOG G2 mature LDSV Arf1p Sec3p Sec5p Sec6p Sec8p Sec10p Sec15p Exo70p Exo84p Sec4p Chc1p Clc1p (KLMA_20731_LDSV_sec_Arf1p_Sec3p_Sec5p_Sec6p_Sec8p_Sec10p_Sec15p_Exo70p_Exo84p_Sec4p_Chc1p_Clc1p_complex)
   H2O [cytoplasm] + GTP [cytoplasm] + KLMA 20731 OG M1 GOG G2 mature[Golgi] [Golgi] → H+ [cytoplasm] + phosphate [cytoplasm] + GDP [cytoplasm] + KLMA_20731_folding [cell envelope]

8795. r_1223_17_complex_formation
   KLMA_20731_folding [cell envelope] → r 1223 17 complex [cytoplasm]

8796. r_1225_17_complex_formation
   KLMA_20731_folding [cell envelope] → r 1225 17 complex [cytoplasm]

8797. r_1227_16_complex_formation
   KLMA_20731_folding [cell envelope] → r 1227 16 complex [cytoplasm]

8798. r_1229_16_complex_formation
   KLMA_20731_folding [cell envelope] → r 1229 16 complex [cytoplasm]

8799. r_1231_16_complex_formation
   KLMA_20731_folding [cell envelope] → r 1231 16 complex [cytoplasm]

8800. r_1280_16_complex_formation
   KLMA_20731_folding [cell envelope] → r 1280 16 complex [cytoplasm]

8801. r_1287_16_complex_formation
   KLMA_20731_folding [cell envelope] → r 1287 16 complex [cytoplasm]

8802. r_1290_16_complex_formation
   KLMA_20731_folding [cell envelope] → r 1290 16 complex [cytoplasm]

8803. r_1300_15_complex_formation
   KLMA_20731_folding [cell envelope] → r 1300 15 complex [cytoplasm]

8804. r_1302_16_complex_formation
   KLMA_20731_folding [cell envelope] → r 1302 16 complex [cytoplasm]

8805. KLMA_20751_Post_translation_PSTA_sec_BIP_NEFS_complex
   13 ATP [cytoplasm] + 13 H2O [cytoplasm] + KLMA 20751 translocate 3 [cytoplasm] → 13 H+ [cytoplasm] + 13 ADP [cytoplasm] + 13 phosphate [cytoplasm] + KLMA_20751 [endoplasmic reticulum]

8806. KLMA_20751_ERNG_NG_OSTC_complex ER N-glycosylation (KLMA_20751_ERNG_NG_sec_OSTC_complex)
   6 Glucose(3)Mannose(9)GlucoseNAc(2)-PP-dolichol [endoplasmic reticulum] + KLMA_20751 [endoplasmic reticulum] → 6 dolichyl phosphate[endoplasmic reticulum] + KLMA_20751_G3M9 [endoplasmic reticulum]

8807. KLMA_20751_M9_Survaliancecplx formation of misfoled protein_Yos9p_Hrd1p_Hrd3p (KLMA_20751_ERADL_sec_Sbh1p_Sss1p_Ssh1p_Cdc48p_Ubx2p_Ufd1p_Npl4p_complex)
   8 Ubiquitin for Transfer [cytoplasm] + KLMA_20751_M9_misf_G5 [endoplasmic reticulum] → 8 Ubiquitin [cytoplasm] + KLMA 20751 M9 misf G6 [cytoplasm]

8808. KLMA 20751 M9 ERAD sec Dsk2p Rad23p Png1p Uba1p complex (KLMA_20751_ERAD7A_sec_Dsk2p_Rad23p_Png1p_Uba1p_complex)
   KLMA 20751 M9 misf G6 [cytoplasm] → 12 N-acetyl-alpha-D-glucosamine 1-phosphate [cytoplasm] + 42 D-mannose [endoplasmic reticulum] + KLMA 20751 misfolding [cytoplasm]

8809. KLMA 20751 M8 GNG G4 mature transportFromGolgiToOthercompartment (KLMA_20751_transportFromGolgiToOthercompartment)
   KLMA 20751 M8 GNG G4 mature[Golgi] [Golgi] → KLMA_20751_folding [mitochondrial membrane]

8810. r_0373_1_complex_formation
   KLMA_20751_folding [mitochondrial membrane] → r 0373 1 complex [cytoplasm]

8811. r_0374_1_complex_formation
   KLMA_20751_folding [mitochondrial membrane] → r 0374 1 complex [cytoplasm]

8812. KLMA_20766 Signal peptidase (KLMA_20766_co_translation_TC_sec_SPC_complex)
   H2O [cytoplasm] + KLMA 20766 translocate 3 [cytoplasm] → KLMA_20766 [endoplasmic reticulum] + KLMA_20766_sp [endoplasmic reticulum]

8813. KLMA_20766_ERNG_NG_OSTC_complex ER N-glycosylation (KLMA_20766_ERNG_NG_sec_OSTC_complex)
   3 Glucose(3)Mannose(9)GlucoseNAc(2)-PP-dolichol [endoplasmic reticulum] + KLMA_20766 [endoplasmic reticulum] → 3 dolichyl phosphate[endoplasmic reticulum] + KLMA_20766_G3M9 [endoplasmic reticulum]

8814. KLMA_20766_export sp to cytosol (KLMA_20766_export_sp_to_c)
   KLMA_20766_sp [endoplasmic reticulum] → KLMA 20766 sp [cytoplasm]

8815. KLMA_20766_M9_Survaliancecplx formation of misfoled protein_Yos9p_Hrd1p_Hrd3p (KLMA_20766_ERADL_sec_Sbh1p_Sss1p_Ssh1p_Cdc48p_Ubx2p_Ufd1p_Npl4p_complex)
   8 Ubiquitin for Transfer [cytoplasm] + KLMA_20766_M9_misf_G5 [endoplasmic reticulum] → 8 Ubiquitin [cytoplasm] + KLMA 20766 M9 misf G6 [cytoplasm]

8816. KLMA 20766 M9 ERAD sec Dsk2p Rad23p Png1p Uba1p complex (KLMA_20766_ERAD7A_sec_Dsk2p_Rad23p_Png1p_Uba1p_complex)
   KLMA 20766 M9 misf G6 [cytoplasm] → 6 N-acetyl-alpha-D-glucosamine 1-phosphate [cytoplasm] + 21 D-mannose [endoplasmic reticulum] + KLMA 20766 misfolding [cytoplasm]

8817. KLMA 20766 M8 GNG G4 mature LDSV Arf1p Sec3p Sec5p Sec6p Sec8p Sec10p Sec15p Exo70p Exo84p Sec4p Chc1p Clc1p (KLMA_20766_LDSV_sec_Arf1p_Sec3p_Sec5p_Sec6p_Sec8p_Sec10p_Sec15p_Exo70p_Exo84p_Sec4p_Chc1p_Clc1p_complex)
   H2O [cytoplasm] + GTP [cytoplasm] + KLMA 20766 M8 GNG G4 mature[Golgi] [Golgi] → H+ [cytoplasm] + phosphate [cytoplasm] + GDP [cytoplasm] + KLMA_20766_folding [cell envelope]

8818. r_1352_1_fwd_complex_formation
   KLMA_20766_folding [cell envelope] → r 1352 1 fwd complex [cytoplasm]

8819. r_1352_1_rvs_complex_formation
   KLMA_20766_folding [cell envelope] → r 1352 1 rvs complex [cytoplasm]

8820. r_1563_6_fwd_complex_formation
   KLMA_20766_folding [cell envelope] → r 1563 6 fwd complex [cytoplasm]

8821. r_1563_6_rvs_complex_formation
   KLMA_20766_folding [cell envelope] → r 1563 6 rvs complex [cytoplasm]

8822. Importing KLMA_20774 into p (KLMA_20774_importing_p)
   KLMA 20774 peptide [cytoplasm] → KLMA 20774 peptide [peroxisome]

8823. export KLMA_20774 subunit from p (KLMA_20774_subunit_export_p)
   KLMA 20774 subunit [peroxisome] → KLMA 20774 subunit [cytoplasm]

8824. KLMA_20779 Signal peptidase (KLMA_20779_co_translation_TC_sec_SPC_complex)
   H2O [cytoplasm] + KLMA 20779 translocate 3 [cytoplasm] → KLMA_20779 [endoplasmic reticulum] + KLMA_20779_sp [endoplasmic reticulum]

8825. KLMA_20779_OG_EROG_Pmt2p_Pmt5p_Pmt1p_Pmt6p_Pmt4p_Pmt3p_complex ER O-glycosylation (KLMA_20779_OG_EROG_sec_Pmt2p_Pmt5p_Pmt1p_Pmt6p_Pmt4p_Pmt3p_complex)
   2 dolichyl D-mannosyl phosphate [endoplasmic reticulum] + KLMA_20779 [endoplasmic reticulum] → 2 dolichyl phosphate[endoplasmic reticulum] + KLMA_20779_OG_M1 [endoplasmic reticulum]

8826. KLMA_20779_OG_M1_ERNG_NG_OSTC_complex ER N-glycosylation (KLMA_20779_ERNG_NG_sec_OSTC_complex)
   2 Glucose(3)Mannose(9)GlucoseNAc(2)-PP-dolichol [endoplasmic reticulum] + KLMA_20779_OG_M1 [endoplasmic reticulum] → 2 dolichyl phosphate[endoplasmic reticulum] + KLMA_20779_OG_M1_G3M9 [endoplasmic reticulum]

8827. KLMA_20779_export sp to cytosol (KLMA_20779_export_sp_to_c)
   KLMA_20779_sp [endoplasmic reticulum] → KLMA 20779 sp [cytoplasm]

8828. KLMA_20779_OG_M1_M9_Survaliancecplx formation of misfoled protein_Yos9p_Hrd1p_Hrd3p (KLMA_20779_ERADL_sec_Sbh1p_Sss1p_Ssh1p_Cdc48p_Ubx2p_Ufd1p_Npl4p_complex)
   8 Ubiquitin for Transfer [cytoplasm] + KLMA_20779_OG_M1_M9_misf_G5 [endoplasmic reticulum] → 8 Ubiquitin [cytoplasm] + KLMA 20779 OG M1 M9 misf G6 [cytoplasm]

8829. KLMA 20779 OG M1 M9 ERAD sec Dsk2p Rad23p Png1p Uba1p complex (KLMA_20779_ERAD7A_sec_Dsk2p_Rad23p_Png1p_Uba1p_complex)
   KLMA 20779 OG M1 M9 misf G6 [cytoplasm] → 4 N-acetyl-alpha-D-glucosamine 1-phosphate [cytoplasm] + 16 D-mannose [endoplasmic reticulum] + KLMA 20779 misfolding [cytoplasm]

8830. KLMA 20779 OG M1 M8 GNG G4 GOG G2 mature transportFromGolgiToOthercompartment (KLMA_20779_transportFromGolgiToOthercompartment)
   KLMA 20779 OG M1 M8 GNG G4 GOG G2 mature[Golgi] [Golgi] → KLMA 20779 folding [cytoplasm]

8831. KLMA_20795 Signal peptidase (KLMA_20795_co_translation_TC_sec_SPC_complex)
   H2O [cytoplasm] + KLMA 20795 translocate 3 [cytoplasm] → KLMA_20795 [endoplasmic reticulum] + KLMA_20795_sp [endoplasmic reticulum]

8832. KLMA_20795_export sp to cytosol (KLMA_20795_export_sp_to_c)
   KLMA_20795_sp [endoplasmic reticulum] → KLMA 20795 sp [cytoplasm]

8833. KLMA_20795_Survaliancecplx formation of misfoled protein_Yos9p_Hrd1p_Hrd3p (KLMA_20795_ERADL_sec_Sbh1p_Sss1p_Ssh1p_Cdc48p_Ubx2p_Ufd1p_Npl4p_complex)
   8 Ubiquitin for Transfer [cytoplasm] + KLMA_20795_misf_G5 [endoplasmic reticulum] → 8 Ubiquitin [cytoplasm] + KLMA 20795 misf G6 [cytoplasm]

8834. KLMA 20795 mature LDSV Arf1p Sec3p Sec5p Sec6p Sec8p Sec10p Sec15p Exo70p Exo84p Sec4p Chc1p Clc1p (KLMA_20795_LDSV_sec_Arf1p_Sec3p_Sec5p_Sec6p_Sec8p_Sec10p_Sec15p_Exo70p_Exo84p_Sec4p_Chc1p_Clc1p_complex)
   H2O [cytoplasm] + GTP [cytoplasm] + KLMA 20795 mature[Golgi] [Golgi] → H+ [cytoplasm] + phosphate [cytoplasm] + GDP [cytoplasm] + KLMA_20795_folding [cell envelope]

8835. r_1311_2_fwd_complex_formation
   KLMA_20795_folding [cell envelope] → r 1311 2 fwd complex [cytoplasm]

8836. r_1311_2_rvs_complex_formation
   KLMA_20795_folding [cell envelope] → r 1311 2 rvs complex [cytoplasm]

8837. r_1312_2_fwd_complex_formation
   KLMA_20795_folding [cell envelope] → r 1312 2 fwd complex [cytoplasm]

8838. r_1312_2_rvs_complex_formation
   KLMA_20795_folding [cell envelope] → r 1312 2 rvs complex [cytoplasm]

8839. r_1313_2_fwd_complex_formation
   KLMA_20795_folding [cell envelope] → r 1313 2 fwd complex [cytoplasm]

8840. r_1313_2_rvs_complex_formation
   KLMA_20795_folding [cell envelope] → r 1313 2 rvs complex [cytoplasm]

8841. r_1315_2_fwd_complex_formation
   KLMA_20795_folding [cell envelope] → r 1315 2 fwd complex [cytoplasm]

8842. r_1315_2_rvs_complex_formation
   KLMA_20795_folding [cell envelope] → r 1315 2 rvs complex [cytoplasm]

8843. r_1316_2_fwd_complex_formation
   KLMA_20795_folding [cell envelope] → r 1316 2 fwd complex [cytoplasm]

8844. r_1316_2_rvs_complex_formation
   KLMA_20795_folding [cell envelope] → r 1316 2 rvs complex [cytoplasm]

8845. r_1317_2_fwd_complex_formation
   KLMA_20795_folding [cell envelope] → r 1317 2 fwd complex [cytoplasm]

8846. r_1317_2_rvs_complex_formation
   KLMA_20795_folding [cell envelope] → r 1317 2 rvs complex [cytoplasm]

8847. r_1347_2_fwd_complex_formation
   KLMA_20795_folding [cell envelope] → r 1347 2 fwd complex [cytoplasm]

8848. r_1347_2_rvs_complex_formation
   KLMA_20795_folding [cell envelope] → r 1347 2 rvs complex [cytoplasm]

8849. r_1400_2_fwd_complex_formation
   KLMA_20795_folding [cell envelope] → r 1400 2 fwd complex [cytoplasm]

8850. r_1400_2_rvs_complex_formation
   KLMA_20795_folding [cell envelope] → r 1400 2 rvs complex [cytoplasm]

8851. r_1405_6_fwd_complex_formation
   KLMA_20795_folding [cell envelope] → r 1405 6 fwd complex [cytoplasm]

8852. r_1405_6_rvs_complex_formation
   KLMA_20795_folding [cell envelope] → r 1405 6 rvs complex [cytoplasm]

8853. r_1406_4_fwd_complex_formation
   KLMA_20795_folding [cell envelope] → r 1406 4 fwd complex [cytoplasm]

8854. r_1406_4_rvs_complex_formation
   KLMA_20795_folding [cell envelope] → r 1406 4 rvs complex [cytoplasm]

8855. r_1407_6_fwd_complex_formation
   KLMA_20795_folding [cell envelope] → r 1407 6 fwd complex [cytoplasm]

8856. r_1407_6_rvs_complex_formation
   KLMA_20795_folding [cell envelope] → r 1407 6 rvs complex [cytoplasm]

8857. r_1408_5_fwd_complex_formation
   KLMA_20795_folding [cell envelope] → r 1408 5 fwd complex [cytoplasm]

8858. r_1408_5_rvs_complex_formation
   KLMA_20795_folding [cell envelope] → r 1408 5 rvs complex [cytoplasm]

8859. r_1409_6_fwd_complex_formation
   KLMA_20795_folding [cell envelope] → r 1409 6 fwd complex [cytoplasm]

8860. r_1409_6_rvs_complex_formation
   KLMA_20795_folding [cell envelope] → r 1409 6 rvs complex [cytoplasm]

8861. r_1410_3_fwd_complex_formation
   KLMA_20795_folding [cell envelope] → r 1410 3 fwd complex [cytoplasm]

8862. r_1410_3_rvs_complex_formation
   KLMA_20795_folding [cell envelope] → r 1410 3 rvs complex [cytoplasm]

8863. r_1411_3_fwd_complex_formation
   KLMA_20795_folding [cell envelope] → r 1411 3 fwd complex [cytoplasm]

8864. r_1411_3_rvs_complex_formation
   KLMA_20795_folding [cell envelope] → r 1411 3 rvs complex [cytoplasm]

8865. r_1412_5_fwd_complex_formation
   KLMA_20795_folding [cell envelope] → r 1412 5 fwd complex [cytoplasm]

8866. r_1412_5_rvs_complex_formation
   KLMA_20795_folding [cell envelope] → r 1412 5 rvs complex [cytoplasm]

8867. r_1413_5_fwd_complex_formation
   KLMA_20795_folding [cell envelope] → r 1413 5 fwd complex [cytoplasm]

8868. r_1413_5_rvs_complex_formation
   KLMA_20795_folding [cell envelope] → r 1413 5 rvs complex [cytoplasm]

8869. r_1416_5_fwd_complex_formation
   KLMA_20795_folding [cell envelope] → r 1416 5 fwd complex [cytoplasm]

8870. r_1416_5_rvs_complex_formation
   KLMA_20795_folding [cell envelope] → r 1416 5 rvs complex [cytoplasm]

8871. r_1417_3_fwd_complex_formation
   KLMA_20795_folding [cell envelope] → r 1417 3 fwd complex [cytoplasm]

8872. r_1417_3_rvs_complex_formation
   KLMA_20795_folding [cell envelope] → r 1417 3 rvs complex [cytoplasm]

8873. r_1418_8_fwd_complex_formation
   KLMA_20795_folding [cell envelope] → r 1418 8 fwd complex [cytoplasm]

8874. r_1418_8_rvs_complex_formation
   KLMA_20795_folding [cell envelope] → r 1418 8 rvs complex [cytoplasm]

8875. r_1419_6_fwd_complex_formation
   KLMA_20795_folding [cell envelope] → r 1419 6 fwd complex [cytoplasm]

8876. r_1419_6_rvs_complex_formation
   KLMA_20795_folding [cell envelope] → r 1419 6 rvs complex [cytoplasm]

8877. r_1423_7_fwd_complex_formation
   KLMA_20795_folding [cell envelope] → r 1423 7 fwd complex [cytoplasm]

8878. r_1423_7_rvs_complex_formation
   KLMA_20795_folding [cell envelope] → r 1423 7 rvs complex [cytoplasm]

8879. r_1424_8_fwd_complex_formation
   KLMA_20795_folding [cell envelope] → r 1424 8 fwd complex [cytoplasm]

8880. r_1424_8_rvs_complex_formation
   KLMA_20795_folding [cell envelope] → r 1424 8 rvs complex [cytoplasm]

8881. r_1425_14_fwd_complex_formation
   KLMA_20795_folding [cell envelope] → r 1425 14 fwd complex [cytoplasm]

8882. r_1425_14_rvs_complex_formation
   KLMA_20795_folding [cell envelope] → r 1425 14 rvs complex [cytoplasm]

8883. r_1429_5_fwd_complex_formation
   KLMA_20795_folding [cell envelope] → r 1429 5 fwd complex [cytoplasm]

8884. r_1429_5_rvs_complex_formation
   KLMA_20795_folding [cell envelope] → r 1429 5 rvs complex [cytoplasm]

8885. KLMA_20798 Signal peptidase (KLMA_20798_co_translation_TC_sec_SPC_complex)
   H2O [cytoplasm] + KLMA 20798 translocate 3 [cytoplasm] → KLMA_20798 [endoplasmic reticulum] + KLMA_20798_sp [endoplasmic reticulum]

8886. KLMA_20798_ERNG_NG_OSTC_complex ER N-glycosylation (KLMA_20798_ERNG_NG_sec_OSTC_complex)
   Glucose(3)Mannose(9)GlucoseNAc(2)-PP-dolichol [endoplasmic reticulum] + KLMA_20798 [endoplasmic reticulum] → dolichyl phosphate[endoplasmic reticulum] + KLMA_20798_G3M9 [endoplasmic reticulum]

8887. KLMA_20798_export sp to cytosol (KLMA_20798_export_sp_to_c)
   KLMA_20798_sp [endoplasmic reticulum] → KLMA 20798 sp [cytoplasm]

8888. KLMA_20798_M9_Survaliancecplx formation of misfoled protein_Yos9p_Hrd1p_Hrd3p (KLMA_20798_ERADL_sec_Sbh1p_Sss1p_Ssh1p_Cdc48p_Ubx2p_Ufd1p_Npl4p_complex)
   8 Ubiquitin for Transfer [cytoplasm] + KLMA_20798_M9_misf_G5 [endoplasmic reticulum] → 8 Ubiquitin [cytoplasm] + KLMA 20798 M9 misf G6 [cytoplasm]

8889. KLMA 20798 M9 ERAD sec Dsk2p Rad23p Png1p Uba1p complex (KLMA_20798_ERAD7A_sec_Dsk2p_Rad23p_Png1p_Uba1p_complex)
   KLMA 20798 M9 misf G6 [cytoplasm] → 2 N-acetyl-alpha-D-glucosamine 1-phosphate [cytoplasm] + 7 D-mannose [endoplasmic reticulum] + KLMA 20798 misfolding [cytoplasm]

8890. KLMA 20798 M8 GNG G4 mature transportFromGolgiToOthercompartment (KLMA_20798_transportFromGolgiToOthercompartment)
   KLMA 20798 M8 GNG G4 mature[Golgi] [Golgi] → KLMA_20798_folding [mitochondrial membrane]

8891. r_0175_1_complex_formation
   KLMA_20798_folding [mitochondrial membrane] → r 0175 1 complex [cytoplasm]

8892. Importing KLMA_20808 into m (KLMA_20808_importing_m)
   KLMA 20808 peptide [cytoplasm] → KLMA 20808 peptide [mitochondrion]

8893. export KLMA_20808 subunit from m (KLMA_20808_subunit_export_m)
   KLMA 20808 subunit [mitochondrion] → KLMA 20808 subunit [cytoplasm]

8894. KLMA_20811_Post_translation_PSTA_sec_BIP_NEFS_complex
   11 ATP [cytoplasm] + 11 H2O [cytoplasm] + KLMA 20811 translocate 3 [cytoplasm] → 11 H+ [cytoplasm] + 11 ADP [cytoplasm] + 11 phosphate [cytoplasm] + KLMA_20811 [endoplasmic reticulum]

8895. KLMA_20811_ERNG_NG_OSTC_complex ER N-glycosylation (KLMA_20811_ERNG_NG_sec_OSTC_complex)
   Glucose(3)Mannose(9)GlucoseNAc(2)-PP-dolichol [endoplasmic reticulum] + KLMA_20811 [endoplasmic reticulum] → dolichyl phosphate[endoplasmic reticulum] + KLMA_20811_G3M9 [endoplasmic reticulum]

8896. KLMA_20811_M9_Survaliancecplx formation of misfoled protein_Yos9p_Hrd1p_Hrd3p (KLMA_20811_ERADL_sec_Sbh1p_Sss1p_Ssh1p_Cdc48p_Ubx2p_Ufd1p_Npl4p_complex)
   8 Ubiquitin for Transfer [cytoplasm] + KLMA_20811_M9_misf_G5 [endoplasmic reticulum] → 8 Ubiquitin [cytoplasm] + KLMA 20811 M9 misf G6 [cytoplasm]

8897. KLMA 20811 M9 ERAD sec Dsk2p Rad23p Png1p Uba1p complex (KLMA_20811_ERAD7A_sec_Dsk2p_Rad23p_Png1p_Uba1p_complex)
   KLMA 20811 M9 misf G6 [cytoplasm] → 2 N-acetyl-alpha-D-glucosamine 1-phosphate [cytoplasm] + 7 D-mannose [endoplasmic reticulum] + KLMA 20811 misfolding [cytoplasm]

8898. KLMA 20811 M8 GNG G4 mature transportFromGolgiToOthercompartment (KLMA_20811_transportFromGolgiToOthercompartment)
   KLMA 20811 M8 GNG G4 mature[Golgi] [Golgi] → KLMA 20811 folding [cytoplasm]

8899. Importing KLMA_20817 into m (KLMA_20817_importing_m)
   KLMA 20817 peptide [cytoplasm] → KLMA 20817 peptide [mitochondrion]

8900. export KLMA_20817 subunit from m (KLMA_20817_subunit_export_m)
   KLMA 20817 subunit [mitochondrion] → KLMA 20817 subunit [cytoplasm]

8901. KLMA_20826 Signal peptidase (KLMA_20826_co_translation_TC_sec_SPC_complex)
   H2O [cytoplasm] + KLMA 20826 translocate 3 [cytoplasm] → KLMA_20826 [endoplasmic reticulum] + KLMA_20826_sp [endoplasmic reticulum]

8902. KLMA_20826_OG_EROG_Pmt2p_Pmt5p_Pmt1p_Pmt6p_Pmt4p_Pmt3p_complex ER O-glycosylation (KLMA_20826_OG_EROG_sec_Pmt2p_Pmt5p_Pmt1p_Pmt6p_Pmt4p_Pmt3p_complex)
   dolichyl D-mannosyl phosphate [endoplasmic reticulum] + KLMA_20826 [endoplasmic reticulum] → dolichyl phosphate[endoplasmic reticulum] + KLMA_20826_OG_M1 [endoplasmic reticulum]

8903. KLMA_20826_OG_M1_ERNG_NG_OSTC_complex ER N-glycosylation (KLMA_20826_ERNG_NG_sec_OSTC_complex)
   4 Glucose(3)Mannose(9)GlucoseNAc(2)-PP-dolichol [endoplasmic reticulum] + KLMA_20826_OG_M1 [endoplasmic reticulum] → 4 dolichyl phosphate[endoplasmic reticulum] + KLMA_20826_OG_M1_G3M9 [endoplasmic reticulum]

8904. KLMA_20826_export sp to cytosol (KLMA_20826_export_sp_to_c)
   KLMA_20826_sp [endoplasmic reticulum] → KLMA 20826 sp [cytoplasm]

8905. KLMA_20826_OG_M1_M9_Survaliancecplx formation of misfoled protein_Yos9p_Hrd1p_Hrd3p (KLMA_20826_ERADL_sec_Sbh1p_Sss1p_Ssh1p_Cdc48p_Ubx2p_Ufd1p_Npl4p_complex)
   8 Ubiquitin for Transfer [cytoplasm] + KLMA_20826_OG_M1_M9_misf_G5 [endoplasmic reticulum] → 8 Ubiquitin [cytoplasm] + KLMA 20826 OG M1 M9 misf G6 [cytoplasm]

8906. KLMA 20826 OG M1 M9 ERAD sec Dsk2p Rad23p Png1p Uba1p complex (KLMA_20826_ERAD7A_sec_Dsk2p_Rad23p_Png1p_Uba1p_complex)
   KLMA 20826 OG M1 M9 misf G6 [cytoplasm] → 8 N-acetyl-alpha-D-glucosamine 1-phosphate [cytoplasm] + 29 D-mannose [endoplasmic reticulum] + KLMA 20826 misfolding [cytoplasm]

8907. KLMA 20826 OG M1 M8 GNG G4 GOG G2 mature LDSV Arf1p Sec3p Sec5p Sec6p Sec8p Sec10p Sec15p Exo70p Exo84p Sec4p Chc1p Clc1p (KLMA_20826_LDSV_sec_Arf1p_Sec3p_Sec5p_Sec6p_Sec8p_Sec10p_Sec15p_Exo70p_Exo84p_Sec4p_Chc1p_Clc1p_complex)
   H2O [cytoplasm] + GTP [cytoplasm] + KLMA 20826 OG M1 M8 GNG G4 GOG G2 mature[Golgi] [Golgi] → H+ [cytoplasm] + phosphate [cytoplasm] + GDP [cytoplasm] + KLMA_20826_folding [cell envelope]

8908. r_1310_4_fwd_complex_formation
   KLMA_20826_folding [cell envelope] → r 1310 4 fwd complex [cytoplasm]

8909. r_1310_4_rvs_complex_formation
   KLMA_20826_folding [cell envelope] → r 1310 4 rvs complex [cytoplasm]

8910. r_1360_4_fwd_complex_formation
   KLMA_20826_folding [cell envelope] → r 1360 4 fwd complex [cytoplasm]

8911. r_1360_4_rvs_complex_formation
   KLMA_20826_folding [cell envelope] → r 1360 4 rvs complex [cytoplasm]

8912. r_1478_6_fwd_complex_formation
   KLMA_20826_folding [cell envelope] → r 1478 6 fwd complex [cytoplasm]

8913. r_1478_6_rvs_complex_formation
   KLMA_20826_folding [cell envelope] → r 1478 6 rvs complex [cytoplasm]

8914. KLMA_20829 Signal peptidase (KLMA_20829_co_translation_TC_sec_SPC_complex)
   H2O [cytoplasm] + KLMA 20829 translocate 3 [cytoplasm] → KLMA_20829 [endoplasmic reticulum] + KLMA_20829_sp [endoplasmic reticulum]

8915. KLMA_20829_export sp to cytosol (KLMA_20829_export_sp_to_c)
   KLMA_20829_sp [endoplasmic reticulum] → KLMA 20829 sp [cytoplasm]

8916. KLMA_20829_DSB_M9_Survaliancecplx formation of misfoled protein_Yos9p_Hrd1p_Hrd3p (KLMA_20829_ERADL_sec_Sbh1p_Sss1p_Ssh1p_Cdc48p_Ubx2p_Ufd1p_Npl4p_complex)
   8 Ubiquitin for Transfer [cytoplasm] + KLMA_20829_DSB_M9_misf_G5 [endoplasmic reticulum] → 8 Ubiquitin [cytoplasm] + KLMA 20829 DSB M9 misf G6 [cytoplasm]

8917. KLMA 20829 DSB M9 ERAD sec Dsk2p Rad23p Png1p Uba1p complex (KLMA_20829_ERAD7A_sec_Dsk2p_Rad23p_Png1p_Uba1p_complex)
   KLMA 20829 DSB M9 misf G6 [cytoplasm] → 18 N-acetyl-alpha-D-glucosamine 1-phosphate [cytoplasm] + 63 D-mannose [endoplasmic reticulum] + KLMA 20829 misfolding [cytoplasm]

8918. KLMA 20829 DSB M8 GNG G4 mature HDSVI Arf1p Pep12p Swa2p Chc1p Clc1p Apl4p Apl2p Apm1p Aps1p (KLMA_20829_HDSVI_sec_Arf1p_Pep12p_Swa2p_Chc1p_Clc1p_Apl4p_Apl2p_Apm1p_Aps1p_complex)
   H2O [cytoplasm] + GTP [cytoplasm] + KLMA 20829 DSB M8 GNG G4 mature[Golgi] [Golgi] → H+ [cytoplasm] + phosphate [cytoplasm] + GDP [cytoplasm] + KLMA_20829_DSB_M8_GNG_G4_mature [cell envelope]

8919. KLMA 20829 DSB M8 GNG G4 mature HDSVII Vps1p Chc1p Clc1p (KLMA_20829_HDSVII_sec_Vps1p_Chc1p_Clc1p_complex)
   H2O [cytoplasm] + GTP [cytoplasm] + KLMA_20829_DSB_M8_GNG_G4_mature [cell envelope] → H+ [cytoplasm] + phosphate [cytoplasm] + GDP [cytoplasm] + KLMA 20829 folding [extracellular]

8920. r_1140_2_complex_formation
   KLMA 20829 folding [extracellular] → r 1140 2 complex [cytoplasm]

8921. r_1215_complex_formation
   KLMA 20829 folding [extracellular] → r 1215 complex [cytoplasm]

8922. r_1216_complex_formation
   KLMA 20829 folding [extracellular] → r 1216 complex [cytoplasm]

8923. KLMA_20830_Post_translation_PSTA_sec_BIP_NEFS_complex
   15 ATP [cytoplasm] + 15 H2O [cytoplasm] + KLMA 20830 translocate 3 [cytoplasm] → 15 H+ [cytoplasm] + 15 ADP [cytoplasm] + 15 phosphate [cytoplasm] + KLMA_20830 [endoplasmic reticulum]

8924. KLMA_20830_Survaliancecplx formation of misfoled protein_Yos9p_Hrd1p_Hrd3p (KLMA_20830_ERADL_sec_Sbh1p_Sss1p_Ssh1p_Cdc48p_Ubx2p_Ufd1p_Npl4p_complex)
   8 Ubiquitin for Transfer [cytoplasm] + KLMA_20830_misf_G5 [endoplasmic reticulum] → 8 Ubiquitin [cytoplasm] + KLMA 20830 misf G6 [cytoplasm]

8925. KLMA 20830 mature LDSV Arf1p Sec3p Sec5p Sec6p Sec8p Sec10p Sec15p Exo70p Exo84p Sec4p Chc1p Clc1p (KLMA_20830_LDSV_sec_Arf1p_Sec3p_Sec5p_Sec6p_Sec8p_Sec10p_Sec15p_Exo70p_Exo84p_Sec4p_Chc1p_Clc1p_complex)
   H2O [cytoplasm] + GTP [cytoplasm] + KLMA 20830 mature[Golgi] [Golgi] → H+ [cytoplasm] + phosphate [cytoplasm] + GDP [cytoplasm] + KLMA_20830_folding [cell envelope]

8926. r_1321_14_fwd_complex_formation
   KLMA_20830_folding [cell envelope] → r 1321 14 fwd complex [cytoplasm]

8927. r_1321_14_rvs_complex_formation
   KLMA_20830_folding [cell envelope] → r 1321 14 rvs complex [cytoplasm]

8928. r_1323_14_fwd_complex_formation
   KLMA_20830_folding [cell envelope] → r 1323 14 fwd complex [cytoplasm]

8929. r_1323_14_rvs_complex_formation
   KLMA_20830_folding [cell envelope] → r 1323 14 rvs complex [cytoplasm]

8930. r_1324_14_fwd_complex_formation
   KLMA_20830_folding [cell envelope] → r 1324 14 fwd complex [cytoplasm]

8931. r_1324_14_rvs_complex_formation
   KLMA_20830_folding [cell envelope] → r 1324 14 rvs complex [cytoplasm]

8932. r_1331_14_fwd_complex_formation
   KLMA_20830_folding [cell envelope] → r 1331 14 fwd complex [cytoplasm]

8933. r_1331_14_rvs_complex_formation
   KLMA_20830_folding [cell envelope] → r 1331 14 rvs complex [cytoplasm]

8934. r_1334_14_fwd_complex_formation
   KLMA_20830_folding [cell envelope] → r 1334 14 fwd complex [cytoplasm]

8935. r_1334_14_rvs_complex_formation
   KLMA_20830_folding [cell envelope] → r 1334 14 rvs complex [cytoplasm]

8936. r_1335_14_fwd_complex_formation
   KLMA_20830_folding [cell envelope] → r 1335 14 fwd complex [cytoplasm]

8937. r_1335_14_rvs_complex_formation
   KLMA_20830_folding [cell envelope] → r 1335 14 rvs complex [cytoplasm]

8938. r_1336_14_fwd_complex_formation
   KLMA_20830_folding [cell envelope] → r 1336 14 fwd complex [cytoplasm]

8939. r_1336_14_rvs_complex_formation
   KLMA_20830_folding [cell envelope] → r 1336 14 rvs complex [cytoplasm]

8940. r_1337_14_fwd_complex_formation
   KLMA_20830_folding [cell envelope] → r 1337 14 fwd complex [cytoplasm]

8941. r_1337_14_rvs_complex_formation
   KLMA_20830_folding [cell envelope] → r 1337 14 rvs complex [cytoplasm]

8942. r_1338_14_fwd_complex_formation
   KLMA_20830_folding [cell envelope] → r 1338 14 fwd complex [cytoplasm]

8943. r_1338_14_rvs_complex_formation
   KLMA_20830_folding [cell envelope] → r 1338 14 rvs complex [cytoplasm]

8944. r_1339_14_fwd_complex_formation
   KLMA_20830_folding [cell envelope] → r 1339 14 fwd complex [cytoplasm]

8945. r_1339_14_rvs_complex_formation
   KLMA_20830_folding [cell envelope] → r 1339 14 rvs complex [cytoplasm]

8946. r_1343_14_fwd_complex_formation
   KLMA_20830_folding [cell envelope] → r 1343 14 fwd complex [cytoplasm]

8947. r_1343_14_rvs_complex_formation
   KLMA_20830_folding [cell envelope] → r 1343 14 rvs complex [cytoplasm]

8948. r_1344_14_fwd_complex_formation
   KLMA_20830_folding [cell envelope] → r 1344 14 fwd complex [cytoplasm]

8949. r_1344_14_rvs_complex_formation
   KLMA_20830_folding [cell envelope] → r 1344 14 rvs complex [cytoplasm]

8950. r_1350_14_fwd_complex_formation
   KLMA_20830_folding [cell envelope] → r 1350 14 fwd complex [cytoplasm]

8951. r_1350_14_rvs_complex_formation
   KLMA_20830_folding [cell envelope] → r 1350 14 rvs complex [cytoplasm]

8952. r_1355_14_fwd_complex_formation
   KLMA_20830_folding [cell envelope] → r 1355 14 fwd complex [cytoplasm]

8953. r_1355_14_rvs_complex_formation
   KLMA_20830_folding [cell envelope] → r 1355 14 rvs complex [cytoplasm]

8954. r_1380_12_fwd_complex_formation
   KLMA_20830_folding [cell envelope] → r 1380 12 fwd complex [cytoplasm]

8955. r_1380_12_rvs_complex_formation
   KLMA_20830_folding [cell envelope] → r 1380 12 rvs complex [cytoplasm]